One subsystem of AGORA2 Veillonella sp ACP1, a genome-scale metabolic model of Veillonella sp ACP1, version 2.01: 9 reactions and 8 genes.

- L-Glutamate 1-semialdehyde <-> 5-Amino-4-oxopentanoate in the cytosol. glutamate-1-semialdehyde aminotransferase (EC 5.4.3.8), encoded by HMPREF1151_RS07870. MetaNetX MNXR2422.
- 2 5-Amino-4-oxopentanoate -> 2 Water + proton + Porphobilinogen in the cytosol. Porphobilinogen Synthase (EC 4.2.1.24), encoded by HMPREF1151_RS07865. Rhea 24067; KEGG R00036; MetaNetX MNXR103095.
- Water + 4 Porphobilinogen -> Hydroxymethylbilane + 4 Ammonium in the cytosol. Hydroxymethylbilane Synthase (EC 2.5.1.61, 4.3.1.8), encoded by HMPREF1151_RS07855. Rhea 13188; KEGG R00084; MetaNetX MNXR100658.
- Hydroxymethylbilane -> Water + Uroporphyrinogen III in the cytosol. Uroporphyrinogen-Iii Synthase (EC 4.2.1.75), encoded by HMPREF1151_RS07860. KEGG R03165; MetaNetX MNXR105139.
- 4 proton + Uroporphyrinogen III -> 4 Carbon dioxide + Coproporphyrinogen III in the cytosol. Uroporphyrinogen Decarboxylase (Uroporphyrinogen Iii) (EC 4.1.1.37), encoded by HMPREF1151_RS00910. KEGG R03197; MetaNetX MNXR105140.
- Coproporphyrinogen III + 2 proton + O2 -> 2 Carbon dioxide + 2 Water + Protoporphyrinogen IX in the cytosol. Coproporphyrinogen Oxidase (O2 Required) (EC 1.3.3.3), encoded by HMPREF1151_RS04690. Rhea 18260; KEGG R03220; MetaNetX MNXR96880.
- 3 O2 + 2 Protoporphyrinogen IX -> 6 Water + 2 Protoporphyrin in the cytosol. protoporphyrin hydrolase (EC 1.3.3.4), encoded by HMPREF1151_RS00920. MetaNetX MNXR69777.
- Fe2+ + Protoporphyrin -> 2 proton + Protoheme in the cytosol. Ferrochelatase, Cytosol, encoded by HMPREF1151_RS00915. MetaNetX MNXR70157.
- UroporphyrinogenI + 4 proton -> 4 Carbon dioxide + Coproporphyrinogen I in the cytosol. uroporphyrinogen decarboxylase (uroporphyrinogen I) (EC 4.1.1.37), encoded by HMPREF1151_RS00910. MetaNetX MNXR5289.

Genes: HMPREF1151_RS04690, HMPREF1151_RS00915, HMPREF1151_RS07870, HMPREF1151_RS07855, HMPREF1151_RS07865, HMPREF1151_RS00920, HMPREF1151_RS07860, HMPREF1151_RS00910

Subsystem: Heme synthesis